One subsystem of iPAE1146 (sybirg/S12_gem), a genome-scale metabolic model of Pseudomonas aeruginosa PAO1: 11 reactions and 30 genes.

reaction | equation | compartment | EC | gene rule | PMID
alanine racemase (irreversible) | L-Alanine <=> D-Alanine | cytoplasm | 5.1.1.1 | dadX or alr | -
D-Amino acid dehydrogenase | FAD + H2O + D-Alanine => FADH2 + Pyruvate + NH3 | cytoplasm | 1.4.99.1 | dadA | -
L-alanine transaminase | 2-Oxoglutarate + L-Alanine <=> Pyruvate + L-Glutamate | cytoplasm | 2.6.1.2 | PA2828 | -
glutamate racemase | L-Glutamate <=> D-Glutamate | cytoplasm | 5.1.1.3 | murI | -
D-amino acid oxidase | H2O + O2 + D-Alanine => H2O2 + Pyruvate + NH3 | cytoplasm | 1.4.3.3, 1.4.3.19 | PA0534 or PA1489 or PA1567 or PA3456 or PA5309 or PA4548 or PA1028 or PA1918 or dauA or hcnC or PA1267 or PA1565 or PA3424 or PA5145 or PA2776 | -
D-AlanineD-Alanine ligase (ADP-forming) | ATP + 2 D-Alanine => H+ + Phosphate + ADP + Ala-Ala | cytoplasm | 6.3.2.4 | ddlB or ddlA | -
glutaminase | H2O + L-Glutamine => L-Glutamate + NH3 | cytoplasm | 3.5.1.2, 3.5.1.38, 6.3.5.5 | PA1638 | -
UDP-N-acetylmuramoyl-L-alanine synthetase | ATP + UDP-MurNAc + L-Alanine => H+ + Phosphate + ADP + UDP-N-acetylmuramoyl-L-alanine | cytoplasm | 6.3.2.8 | murC | -
asparagine synthase (glutamine-hydrolysing) | H2O + L-Aspartate + ATP + L-Glutamine => L-Glutamate + PPi + AMP + L-Asparagine | cytoplasm | 6.3.5.4 | phzH or PA3459 or PA2084 | -
L-asparaginase | H2O + L-Asparagine => L-Aspartate + NH3 | cytoplasm | 3.5.1.1, 3.5.1.38 | ansA or ansB | -
L-aspartase | L-Aspartate <=> Fumarate + NH3 | cytoplasm | 3.5.1.38, 4.3.1.1 | aspA | -

Genes: dadA, phzH, PA3459, PA2084, PA0534, PA1489, PA1567, PA3456, PA5309, PA4548, PA1028, PA1918, dauA, hcnC, PA1267, PA1565, PA3424, PA5145, PA2776, ansA, ansB, dadX, alr, PA1638, PA2828, ddlB, ddlA, murC, murI, aspA

Subsystem: Alanine, aspartate and glutamate metabolism